One subsystem of Lactobacillus kisonensis F0435 (Tjmoutinho/Lactobacillus), a genome-scale metabolic model of Lentilactobacillus kisonensis F0435: 4 reactions and 7 genes.
The model file names no subsystems; reactions are grouped by the subsystem or pathway that their identifiers have in BiGG, VMH, KEGG or MetaCyc, so a group may be only a fragment of its pathway.

1. 3alpha,7alpha,12alpha-trihydroxy-5beta-cholanoyl-CoA:propanoyl-CoA C-acyltransferase, EC 2.3.1.176
   Propionyl-CoA + Choloyl-CoA <-> CoA + 3alpha,7alpha,12alpha-Trihydroxy-5beta-24-oxocholestanoyl-CoA  (cytosol)
   Genes: 797516_._3_._peg_._2096 or 797516_._3_._peg_._2717 or 797516_._3_._peg_._713 or 797516_._3_._peg_._88

2. 3alpha,7alpha,12alpha,24-tetrahydroxy-5beta-cholestanoyl-CoA:NAD+ oxidoreductase, EC 1.1.1.35
   NAD + 3alpha,7alpha,12alpha,24-Tetrahydroxy-5beta-cholestanoyl-CoA <-> NADH + H+ + 3alpha,7alpha,12alpha-Trihydroxy-5beta-24-oxocholestanoyl-CoA  (cytosol)
   Genes: 797516_._3_._peg_._1198 or 797516_._3_._peg_._1199 or 797516_._3_._peg_._722

3. 3alpha,7alpha,24-trihydroxy-5beta-cholestanoyl-CoA:NAD+ oxidoreductase, EC 1.1.1.35
   NAD + 3alpha,7alpha,24-Trihydroxy-5beta-cholestanoyl-CoA <-> NADH + H+ + 3alpha,7alpha-Dihydroxy-5beta-24-oxocholestanoyl-CoA  (cytosol)
   Genes: 797516_._3_._peg_._1198 or 797516_._3_._peg_._1199 or 797516_._3_._peg_._722

4. Propanoyl-CoA:acetyl-CoA C-acyltransferase, EC 2.3.1.176
   Propionyl-CoA + Chenodeoxycholoyl-CoA <-> CoA + 3alpha,7alpha-Dihydroxy-5beta-24-oxocholestanoyl-CoA  (cytosol)
   Genes: 797516_._3_._peg_._2096 or 797516_._3_._peg_._2717 or 797516_._3_._peg_._713 or 797516_._3_._peg_._88

Genes: 797516_._3_._peg_._2096, 797516_._3_._peg_._2717, 797516_._3_._peg_._713, 797516_._3_._peg_._88, 797516_._3_._peg_._1198, 797516_._3_._peg_._1199, 797516_._3_._peg_._722

Subsystem: Primary bile acid biosynthesis